EMBL GEMs Clostridium butyricum KNU L09: Transport, Outer Membrane
Organism: Clostridium butyricum KNU L09
8 reactions and 2 genes.
The model file names no subsystems; reactions are grouped by the subsystem or pathway that their identifiers have in BiGG, VMH, KEGG or MetaCyc, so a group may be only a fragment of its pathway.

- 1,4-alpha-D-glucan [extracellular space] → 1,4-alpha-D-glucan [periplasm]. 1,4-alpha-D-glucan transport via diffusion (extracellular to periplasm) irreversible (EC 2.4.1.161), no gene assigned.
- Chromate [extracellular space] ⇌ Chromate [periplasm]. Cromate transport via diffusion (extracellular to periplasm), encoded by WP_027637221.1.
- Fe-enterobactin [extracellular space] + H+ [periplasm] → H+ [cytosol] + Fe-enterobactin [periplasm]. Fe-enterobactin transport via ton system (extracellular), no gene assigned.
- Guanine [extracellular space] ⇌ Guanine [periplasm]. Guanine transport via diffusion (extracellular to periplasm), encoded by WP_027637221.1.
- 4-Hydroxyphenylacetate [extracellular space] ⇌ 4-Hydroxyphenylacetate [periplasm]. 4-hydroxyphenylacetate transport via diffusion (extracellular to periplasm), encoded by WP_027634958.1.
- Protoheme [periplasm] → Protoheme [extracellular space]. Protoheme transport irreversible out via diffusion (periplasm to extracellular), no gene assigned.
- H+ [periplasm] + Salmochelin-S4-Fe-III [extracellular space] → H+ [cytosol] + Salmochelin-S4-Fe-III [periplasm]. Salmochelin S4 Fe III transport via ton system extracellular, no gene assigned.
- Toluene [extracellular space] ⇌ Toluene [periplasm]. Toluene  outer membrane porin transport, encoded by WP_027637221.1.